MEintmetabat1363Balanced (celawson87/reverseEcology): Purine conversions
Organism: an organism or community that the file does not name
10 reactions and 7 genes.

- PPi + GMP -> Guanine + PRPP in the cytoplasm. GMP:pyrophosphate phosphoribosyltransferase (EC 2.4.2.7, 2.4.2.8, 2.4.2.22), encoded by kb|g.236098.CDS.929.
- H2O + Guanosine <-> Guanine + D-Ribose in the cytoplasm. Guanosine ribohydrolase (EC 3.2.2.1, 3.2.2.8), encoded by kb|g.236098.CDS.65 or kb|g.236098.CDS.74.
- H2O + Adenosine <-> D-Ribose + Adenine in the cytoplasm. Adenosine ribohydrolase (EC 3.2.2.1, 3.2.2.7, 3.2.2.8), encoded by kb|g.236098.CDS.65 or kb|g.236098.CDS.74.
- H2O + Inosine <-> D-Ribose + HYXN in the cytoplasm. Inosine ribohydrolase (EC 3.2.2.1, 3.2.2.2, 3.2.2.8), encoded by kb|g.236098.CDS.65 or kb|g.236098.CDS.74.
- H2O + Xanthosine <-> XAN + D-Ribose in the cytoplasm. Xanthosine ribohydrolase (EC 3.2.2.1, 3.2.2.8), encoded by kb|g.236098.CDS.65 or kb|g.236098.CDS.74.
- ATP + Adenosine <-> ADP + AMP in the cytoplasm. ATP:adenosine 5'-phosphotransferase (EC 2.7.1.20, 2.7.1.74), encoded by kb|g.236098.CDS.433.
- PPi + IMP -> PRPP + HYXN in the cytoplasm. IMP:pyrophosphate phosphoribosyltransferase (EC 2.4.2.8), encoded by kb|g.236098.CDS.929.
- NAD + H2O + IMP <-> H+ + NADH + XMP in the cytoplasm. IMP:NAD+ oxidoreductase (EC 1.1.1.205), encoded by kb|g.236098.CDS.355 or kb|g.236098.CDS.354.
- PPi + XMP -> XAN + PRPP in the cytoplasm. XMP:pyrophosphate phosphoribosyltransferase (EC 2.4.2.22, 2.4.2.8), encoded by kb|g.236098.CDS.929.
- H2O + dGTP <-> H+ + Deoxyguanosine + Triphosphate in the cytoplasm. dGTP triphosphohydrolase (EC 3.1.5.1), encoded by kb|g.236098.CDS.278.

Genes: kb|g.236098.CDS.929, kb|g.236098.CDS.433, kb|g.236098.CDS.65, kb|g.236098.CDS.74, kb|g.236098.CDS.355, kb|g.236098.CDS.354, kb|g.236098.CDS.278